A KEGG organism pathway
Organism: Carnobacterium sp. PL17GRE32 (Prokaryotes > Bacteria > Bacilli > Carnobacterium)
The steps and any description are KEGG's general ones. This genome's genes are matched to them by orthology.

[Genes]
FPV25_00040: DNA polymerase III [K02342; EC 2.7.7.7]
FPV25_06240: DNA polymerase III subunit alpha [K02337; EC 2.7.7.7]
FPV25_01830: PolC-type DNA polymerase III [K03763; EC 2.7.7.7]
dnaX (FPV25_03545): DNA polymerase III subunit gamma/tau [K02343; EC 2.7.7.7]
holB (FPV25_03525): DNA polymerase III subunit delta' [K02341; EC 2.7.7.7]
holA (FPV25_02320): DNA polymerase III subunit delta [K02340; EC 2.7.7.7]
dnaN (FPV25_08180): DNA polymerase III subunit beta [K02338; EC 2.7.7.7]
dnaB (FPV25_06790): replicative DNA helicase [K02314; EC 5.6.2.3]
dnaG (FPV25_01660): DNA primase [K02316; EC 2.7.7.101]
FPV25_02790: single-stranded DNA-binding protein [K03111]
ssb (FPV25_03065): single-stranded DNA-binding protein [K03111]
ssb (FPV25_08150): single-stranded DNA-binding protein [K03111]
FPV25_01195: ribonuclease HI family protein [K03469; EC 3.1.26.4]
FPV25_00725: ribonuclease HII [K03470; EC 3.1.26.4]
polA (FPV25_04875): DNA polymerase I [K02335; EC 2.7.7.7]
ligA (FPV25_02940): NAD-dependent DNA ligase LigA [K01972; EC 6.5.1.2]

Name of this pathway: DNA replication - Carnobacterium sp. PL17GRE32
KEGG pathway carn03030
Class: Genetic Information Processing > Replication and repair
